Carbon metabolism - Prochlorococcus marinus MIT 9301
KEGG pathway pmg01200
Organism: Prochlorococcus marinus MIT 9301 (Prokaryotes > Bacteria > Cyanobacteriota > Prochlorococcus)
Derived from the reference map by orthology, which does not show that the pathway is active here.
Class: Pathway map

Carbon metabolism is the most basic aspect of life. This map presents an overall view of central carbon metabolism, where the number of carbons is shown for each compound denoted by a circle, excluding a cofactor (CoA, CoM, THF, or THMPT) that is replaced by an asterisk. The map contains carbon utilization pathways of glycolysis (map00010), pentose phosphate pathway (map00030), and citrate cycle (map00020), and six known carbon fixation pathways (map00710 and map00720) as well as some pathways of methane metabolism (map00680). The six carbon fixation pathways are: (1) reductive pentose phosphate cycle (Calvin cycle) in plants and cyanobacteria that perform oxygenic photosynthesis, (2) reductive citrate cycle in photosynthetic green sulfur bacteria and some chemolithoautotrophs, (3) 3-hydroxypropionate bi-cycle in photosynthetic green nonsulfur bacteria, two variants of 4-hydroxybutyrate pathways in Crenarchaeota called (4) hydroxypropionate-hydroxybutyrate cycle and (5) dicarboxylate-hydroxybutyrate cycle, and (6) reductive acetyl-CoA pathway in methanogenic bacteria.

Reductive pentose phosphate cycle (Calvin cycle) (module M00165, complete in this genome)
(1) CO2 + D-Ribulose 1,5-bisphosphate => 3-Phospho-D-glycerate. D-Ribulose 1,5-bisphosphate + CO2 + H2O <=> 2 3-Phospho-D-glycerate (R00024, EC 4.1.1.39). Catalysed by ribulose-bisphosphate carboxylase large chain: rbcL (P9301_05761); ribulose-bisphosphate carboxylase small chain: rbcS (P9301_05771).
(2) 3-Phospho-D-glycerate <=> 3-Phospho-D-glyceroyl phosphate. ATP + 3-Phospho-D-glycerate <=> ADP + 3-Phospho-D-glyceroyl phosphate (R01512, EC 2.7.2.3). Catalysed by phosphoglycerate kinase: pgk (P9301_02151).
(3) 3-Phospho-D-glyceroyl phosphate <=> D-Glyceraldehyde 3-phosphate. D-Glyceraldehyde 3-phosphate + Orthophosphate + NAD+ <=> 3-Phospho-D-glyceroyl phosphate + NADH + H+ (R01061, EC 1.2.1.59). Catalysed by glyceraldehyde-3-phosphate dehydrogenase (NAD(P)+) (phosphorylating): gap2 (P9301_00221). Alternatively: D-Glyceraldehyde 3-phosphate + Orthophosphate + NADP+ <=> 3-Phospho-D-glyceroyl phosphate + NADPH + H+ (R01063, EC 1.2.1.59). Catalysed by glyceraldehyde-3-phosphate dehydrogenase (NAD(P)+) (phosphorylating): gap2.
(4) D-Glyceraldehyde 3-phosphate <=> Glycerone phosphate (R01015, EC 5.3.1.1). Catalysed by triosephosphate isomerase (TIM): tpi (P9301_10411).
(5) D-Glyceraldehyde 3-phosphate + Glycerone phosphate <=> D-Fructose 1,6-bisphosphate. D-Fructose 1,6-bisphosphate <=> Glycerone phosphate + D-Glyceraldehyde 3-phosphate (R01068, EC 4.1.2.13). Catalysed by fructose-bisphosphate aldolase, class II: cbbA (P9301_08421).
(6) D-Fructose 1,6-bisphosphate => D-Fructose 6-phosphate. D-Fructose 1,6-bisphosphate + H2O <=> D-Fructose 6-phosphate + Orthophosphate (R00762, EC 3.1.3.11). Catalysed by fructose-1,6-bisphosphatase II / sedoheptulose-1,7-bisphosphatase: glpX (P9301_08271).
(7) D-Fructose 6-phosphate + D-Glyceraldehyde 3-phosphate <=> D-Erythrose 4-phosphate + D-Xylulose 5-phosphate (R01067, EC 2.2.1.1). Catalysed by transketolase: tktA (P9301_18031).
(8) D-Erythrose 4-phosphate + Glycerone phosphate => Sedoheptulose 1,7-bisphosphate. Sedoheptulose 1,7-bisphosphate <=> Glycerone phosphate + D-Erythrose 4-phosphate (R01829, EC 4.1.2.13). Catalysed by fructose-bisphosphate aldolase, class II: cbbA.
(9) From the product of step 7: D-Erythrose 4-phosphate + D-Fructose 6-phosphate <=> Sedoheptulose 7-phosphate + D-Glyceraldehyde 3-phosphate. Sedoheptulose 7-phosphate + D-Glyceraldehyde 3-phosphate <=> D-Erythrose 4-phosphate + D-Fructose 6-phosphate (R08575, EC 2.2.1.2). Catalysed by transaldolase: tal (P9301_05451).
(10) From the product of step 8: Sedoheptulose 1,7-bisphosphate => Sedoheptulose 7-phosphate. Sedoheptulose 1,7-bisphosphate + H2O <=> Sedoheptulose 7-phosphate + Orthophosphate (R01845, EC 3.1.3.11, 3.1.3.37). Catalysed by fructose-1,6-bisphosphatase II / sedoheptulose-1,7-bisphosphatase: glpX.
(11) Sedoheptulose 7-phosphate + D-Glyceraldehyde 3-phosphate <=> D-Ribose 5-phosphate + D-Xylulose 5-phosphate (R01641, EC 2.2.1.1). Catalysed by transketolase: tktA.
(12) D-Ribose 5-phosphate <=> D-Ribulose 5-phosphate (R01056, EC 5.3.1.6). Catalysed by ribose 5-phosphate isomerase A: rpiA (P9301_16801).
(13) From the product of step 11: D-Xylulose 5-phosphate <=> D-Ribulose 5-phosphate. D-Ribulose 5-phosphate <=> D-Xylulose 5-phosphate (R01529, EC 5.1.3.1). Catalysed by ribulose-phosphate 3-epimerase: rpe (P9301_08261).
(14) D-Ribulose 5-phosphate => D-Ribulose 1,5-bisphosphate. ATP + D-Ribulose 5-phosphate <=> ADP + D-Ribulose 1,5-bisphosphate (R01523, EC 2.7.1.19). Catalysed by phosphoribulokinase: prkB (P9301_08461).

Pentose phosphate pathway (Pentose phosphate cycle) (module M00004, complete in this genome)
(1) beta-D-Glucose 6-phosphate => D-Glucono-1,5-lactone 6-phosphate. beta-D-Glucose 6-phosphate + NADP+ <=> D-Glucono-1,5-lactone 6-phosphate + NADPH + H+ (R02736, EC 1.1.1.363, 1.1.1.49). Catalysed by glucose-6-phosphate 1-dehydrogenase: zwf (P9301_11811). Alternatively: beta-D-Glucose 6-phosphate + NAD+ <=> D-Glucono-1,5-lactone 6-phosphate + NADH + H+ (R10907, EC 1.1.1.363). Catalysed by glucose-6-phosphate 1-dehydrogenase: zwf.
(2) D-Glucono-1,5-lactone 6-phosphate => 6-Phospho-D-gluconate. D-Glucono-1,5-lactone 6-phosphate + H2O <=> 6-Phospho-D-gluconate (R02035, EC 3.1.1.31). Catalysed by 6-phosphogluconolactonase: P9301_08311.
(3) 6-Phospho-D-gluconate => D-Ribulose 5-phosphate. 6-Phospho-D-gluconate + NADP+ <=> D-Ribulose 5-phosphate + CO2 + NADPH + H+ (R01528, EC 1.1.1.44). Catalysed by 6-phosphogluconate dehydrogenase: gnd (P9301_08301). Alternatively: 6-Phospho-D-gluconate + NAD+ <=> D-Ribulose 5-phosphate + CO2 + NADH + H+ (R10221, EC 1.1.1.343). Catalysed by 6-phosphogluconate dehydrogenase: gnd.
(4) D-Ribulose 5-phosphate <=> D-Xylulose 5-phosphate. Reaction R01529 (rpe), as in step 13 of module M00165.
(5) From the product of step 3: D-Ribulose 5-phosphate <=> D-Ribose 5-phosphate. Reaction R01056 (rpiA), as in step 12 of module M00165.
(6) D-Ribose 5-phosphate + D-Xylulose 5-phosphate <=> Sedoheptulose 7-phosphate + D-Glyceraldehyde 3-phosphate. Reaction R01641 (tktA), as in step 11 of module M00165.
(7) Sedoheptulose 7-phosphate + D-Glyceraldehyde 3-phosphate <=> D-Erythrose 4-phosphate + D-Fructose 6-phosphate. Reaction R08575 (tal), as in step 9 of module M00165.
(8) D-Erythrose 4-phosphate + D-Xylulose 5-phosphate <=> D-Fructose 6-phosphate + D-Glyceraldehyde 3-phosphate. Reaction R01067 (tktA), as in step 7 of module M00165.
(9) D-Fructose 6-phosphate <=> alpha-D-Glucose 6-phosphate. alpha-D-Glucose 6-phosphate <=> D-Fructose 6-phosphate (R13199, EC 5.3.1.9). Catalysed by glucose-6-phosphate isomerase: pgi (P9301_09691).
(10) alpha-D-Glucose 6-phosphate <=> beta-D-Glucose 6-phosphate (R02739, EC 5.3.1.9). Catalysed by glucose-6-phosphate isomerase: pgi.

Glycolysis, core module involving three-carbon compounds (module M00002, complete in this genome)
(1) Glycerone phosphate <=> D-Glyceraldehyde 3-phosphate. Reaction R01015 (tpi), as in step 4 of module M00165.
(2) D-Glyceraldehyde 3-phosphate <=> 3-Phospho-D-glyceroyl phosphate. Reaction R01061 (gap2), as in step 3 of module M00165. Alternatively: Reaction R01063 (gap2), as in step 3 of module M00165.
(3) 3-Phospho-D-glyceroyl phosphate <=> 3-Phospho-D-glycerate. Reaction R01512 (pgk), as in step 2 of module M00165.
(4) 3-Phospho-D-glycerate <=> 2-Phospho-D-glycerate. 2-Phospho-D-glycerate <=> 3-Phospho-D-glycerate (R01518, EC 5.4.2.12). Catalysed by 2,3-bisphosphoglycerate-independent phosphoglycerate mutase: gpmI (P9301_16241).
(5) 2-Phospho-D-glycerate <=> Phosphoenolpyruvate. 2-Phospho-D-glycerate <=> Phosphoenolpyruvate + H2O (R00658, EC 4.2.1.11). Catalysed by enolase 1/2/3: eno (P9301_02281).
(6) Phosphoenolpyruvate => Pyruvate. ATP + Pyruvate <=> ADP + Phosphoenolpyruvate (R00200, EC 2.7.1.40). Catalysed by pyruvate kinase: pykF (P9301_09471).

Glycine cleavage system (module M00621, complete in this genome)
(1) Glycine + Lipoylprotein <=> [Protein]-S8-aminomethyldihydrolipoyllysine + CO2 (R03425, EC 1.4.4.2). Catalysed by glycine cleavage system P protein (glycine dehydrogenase): gcvP (P9301_18581).
(2) [Protein]-S8-aminomethyldihydrolipoyllysine + Tetrahydrofolate <=> Dihydrolipoylprotein + 5,10-Methylenetetrahydrofolate + Ammonia (R04125, EC 2.1.2.10). Catalysed by glycine cleavage system T protein (aminomethyltransferase): gcvT (P9301_18781).
(3) Dihydrolipoylprotein => Lipoylprotein. Dihydrolipoylprotein + NAD+ <=> Lipoylprotein + NADH + H+ (R03815, EC 1.8.1.4). Catalysed by dihydrolipoyl dehydrogenase: lpd (P9301_14831).
(4) From the substrate of step 2: Glycine + Tetrahydrofolate => Ammonia + 5,10-Methylenetetrahydrofolate. Glycine + Tetrahydrofolate + NAD+ <=> 5,10-Methylenetetrahydrofolate + Ammonia + CO2 + NADH + H+ (R01221, EC 1.4.1.27). Catalysed by glycine cleavage system P protein (glycine dehydrogenase): gcvP; dihydrolipoyl dehydrogenase: lpd; glycine cleavage system T protein (aminomethyltransferase): gcvT; glycine cleavage system H protein: gcvH (P9301_18591).

Citrate cycle, first carbon oxidation, oxaloacetate => 2-oxoglutarate (module M00010, complete in this genome)
(1) Oxaloacetate + Acetyl-CoA <=> Citrate. Citrate + CoA <=> Acetyl-CoA + H2O + Oxaloacetate (R00351, EC 2.3.3.1, 2.3.3.5). Catalysed by citrate synthase: gltA (P9301_01811).
(2) Citrate => Isocitrate. Citrate <=> cis-Aconitate + H2O (R01325, EC 4.2.1.3). Catalysed by aconitate hydratase 2 / 2-methylisocitrate dehydratase: acnB (P9301_18911). Then: Isocitrate <=> cis-Aconitate + H2O (R01900, EC 4.2.1.3). Catalysed by aconitate hydratase 2 / 2-methylisocitrate dehydratase: acnB. Alternatively: Citrate <=> Isocitrate (R01324, EC 4.2.1.3). Catalysed by aconitate hydratase 2 / 2-methylisocitrate dehydratase: acnB.
(3) Isocitrate => 2-Oxoglutarate. Isocitrate + NADP+ <=> Oxalosuccinate + NADPH + H+ (R01899, EC 1.1.1.42). Catalysed by isocitrate dehydrogenase: icd (P9301_17881). Then: Oxalosuccinate <=> 2-Oxoglutarate + CO2 (R00268, EC 1.1.1.42). Catalysed by isocitrate dehydrogenase: icd. Alternatively: Isocitrate + NADP+ <=> 2-Oxoglutarate + CO2 + NADPH + H+ (R00267, EC 1.1.1.42). Catalysed by isocitrate dehydrogenase: icd.

Cysteine biosynthesis, serine => cysteine (module M00021, complete in this genome)
(1) L-Serine => O-Acetyl-L-serine. L-Serine + Acetyl-CoA <=> O-Acetyl-L-serine + CoA (R00586, EC 2.3.1.30). Catalysed by serine O-acetyltransferase: cysE (P9301_18291).
(2) O-Acetyl-L-serine + Hydrogen sulfide => L-Cysteine. O-Acetyl-L-serine + Hydrogen sulfide <=> L-Cysteine + Acetate (R00897, EC 2.5.1.47). Catalysed by cysteine synthase: P9301_01401, P9301_04261.

Photorespiration (module M00532, partly present)
(1) D-Ribulose 1,5-bisphosphate => 2-Phosphoglycolate + 3-Phospho-D-glycerate. D-Ribulose 1,5-bisphosphate + Oxygen <=> 3-Phospho-D-glycerate + 2-Phosphoglycolate (R03140, EC 4.1.1.39). Catalysed by ribulose-bisphosphate carboxylase large chain: rbcL; ribulose-bisphosphate carboxylase small chain: rbcS.
(2) 2-Phosphoglycolate => Glycolate. Reaction R01334. No gene is listed for this step.
(3) Glycolate + Oxygen => Glyoxylate + Hydrogen peroxide. Reaction R00475. No gene is listed for this step.
(4) Hydrogen peroxide => Oxygen. Reaction R00009. No gene is listed for this step.
(5) From the product of step 3: Glyoxylate + L-Glutamate => 2-Oxoglutarate + Glycine. Glycine + 2-Oxoglutarate <=> Glyoxylate + L-Glutamate (R00372, EC 2.6.1.44). Catalysed by alanine-glyoxylate transaminase / serine-glyoxylate transaminase / serine-pyruvate transaminase: spt (P9301_09401).
* Alternative to step 5: Glyoxylate => Glycine. L-Alanine + Glyoxylate <=> Pyruvate + Glycine (R00369, EC 2.6.1.44). Catalysed by alanine-glyoxylate transaminase / serine-glyoxylate transaminase / serine-pyruvate transaminase: spt.
(6) Glycine => L-Serine. 5,10-Methylenetetrahydrofolate + Glycine + H2O <=> Tetrahydrofolate + L-Serine (R00945, EC 2.1.2.1). Catalysed by glycine hydroxymethyltransferase: glyA (P9301_02811).
(7) L-Serine + Glyoxylate <=> Hydroxypyruvate + Glycine (R00588, EC 2.6.1.45). Catalysed by alanine-glyoxylate transaminase / serine-glyoxylate transaminase / serine-pyruvate transaminase: spt.
(8) Hydroxypyruvate => D-Glycerate. Reaction R01388 or R01392. No gene is listed for this step.
(9) D-Glycerate => 3-Phospho-D-glycerate. ATP + D-Glycerate <=> ADP + 3-Phospho-D-glycerate (R01514, EC 2.7.1.31). Catalysed by D-glycerate 3-kinase: P9301_08971.
(10) From the product of step 7: Glycine => Ammonia. Reaction R01221 (gcvP, lpd, gcvT, gcvH), as in step 4 of module M00621.

Citrate cycle (TCA cycle, Krebs cycle) (module M00009, partly present)
(1) Acetyl-CoA + Oxaloacetate <=> Citrate. Reaction R00351 (gltA), as in step 1 of module M00010.
(2) Citrate => Isocitrate. Reaction R01325 (acnB), as in step 2 of module M00010. Then: Reaction R01900 (acnB), as in step 2 of module M00010. Alternatively: Reaction R01324 (acnB), as in step 2 of module M00010.
(3) Isocitrate => 2-Oxoglutarate. Reaction R01899 (icd), as in step 3 of module M00010. Then: Reaction R00268 (icd), as in step 3 of module M00010. Alternatively: Reaction R00267 (icd), as in step 3 of module M00010.
(4) 2-Oxoglutarate + Enzyme N6-(lipoyl)lysine => [Dihydrolipoyllysine-residue succinyltransferase] S-succinyldihydrolipoyllysine. Reaction R00621 then R03316 or R01700. No gene is listed for this step.
(5) [Dihydrolipoyllysine-residue succinyltransferase] S-succinyldihydrolipoyllysine => Succinyl-CoA + Enzyme N6-(dihydrolipoyl)lysine. Reaction R02570. No gene is listed for this step.
(6) Enzyme N6-(dihydrolipoyl)lysine => Enzyme N6-(lipoyl)lysine. Enzyme N6-(dihydrolipoyl)lysine + NAD+ <=> Enzyme N6-(lipoyl)lysine + NADH + H+ (R07618, EC 1.8.1.4). Catalysed by dihydrolipoyl dehydrogenase: lpd.
(7) Succinyl-CoA <=> Succinate. Reaction R00405 or R00432 or R00727 or R10343. No gene is listed for this step.
(8) Succinate <=> Fumarate. Quinone + Succinate <=> Hydroquinone + Fumarate (R02164, EC 1.3.5.1). Catalysed by succinate dehydrogenase flavoprotein subunit: sdhA (P9301_12651).
(9) Fumarate <=> (S)-Malate. (S)-Malate <=> Fumarate + H2O (R01082, EC 4.2.1.2). Catalysed by fumarate hydratase, class II: fumC (P9301_16561).
(10) (S)-Malate => Oxaloacetate. (S)-Malate + Quinone <=> Oxaloacetate + Hydroquinone (R00361, EC 1.1.5.4). Catalysed by malate dehydrogenase (quinone): mqo (P9301_04391).

Further reactions
* Acetyl-CoA => Malonyl-CoA. ATP + Acetyl-CoA + HCO3- <=> ADP + Orthophosphate + Malonyl-CoA (R00742, EC 6.4.1.2). Catalysed by acetyl-CoA carboxylase, biotin carboxylase subunit: accC (P9301_00711); acetyl-CoA carboxylase carboxyl transferase subunit alpha: accA (P9301_05601); acetyl-CoA carboxylase carboxyl transferase subunit beta: accD (P9301_08451); acetyl-CoA carboxylase biotin carboxyl carrier protein: accB (P9301_00261).
* Phosphoenolpyruvate => Oxaloacetate. Orthophosphate + Oxaloacetate <=> H2O + Phosphoenolpyruvate + CO2 (R00345, EC 4.1.1.31). Catalysed by phosphoenolpyruvate carboxylase: ppc (P9301_17661).
* alpha-D-Glucose => alpha-D-Glucose 6-phosphate. ATP + alpha-D-Glucose <=> ADP + alpha-D-Glucose 6-phosphate (R01786, EC 2.7.1.2). Catalysed by glucokinase: glk (P9301_06221).
* Acetate => Acetyl-CoA. ATP + Acetate + CoA <=> AMP + Diphosphate + Acetyl-CoA (R00235, EC 6.2.1.1). Catalysed by acetyl-CoA synthetase: acs (P9301_06451).
* 10-Formyltetrahydrofolate => 5,10-Methenyltetrahydrofolate. 5,10-Methenyltetrahydrofolate + H2O <=> 10-Formyltetrahydrofolate + H+ (R01655, EC 3.5.4.9). Catalysed by methylenetetrahydrofolate dehydrogenase (NADP+) / methenyltetrahydrofolate cyclohydrolase: folD (P9301_11751).
* 5,10-Methenyltetrahydrofolate => 5,10-Methylenetetrahydrofolate. 5,10-Methylenetetrahydrofolate + NADP+ <=> 5,10-Methenyltetrahydrofolate + NADPH (R01220, EC 1.5.1.5). Catalysed by methylenetetrahydrofolate dehydrogenase (NADP+) / methenyltetrahydrofolate cyclohydrolase: folD.
* 5,10-Methylenetetrahydrofolate => 5-Methyltetrahydrofolate. 5-Methyltetrahydrofolate + NAD+ <=> 5,10-Methylenetetrahydrofolate + NADH + H+ (R07168, EC 1.5.1.54). Catalysed by methylenetetrahydrofolate reductase (NADH): metF (P9301_01721).
* 2-Dehydro-3-deoxy-6-phospho-D-gluconate <=> D-Glyceraldehyde 3-phosphate + Pyruvate (R05605, EC 4.1.2.14). Catalysed by 2-dehydro-3-deoxyphosphogluconate aldolase / (4S)-4-hydroxy-2-oxoglutarate aldolase: eda (P9301_02471).
* 3-Phospho-D-glycerate => 3-Phosphonooxypyruvate. 3-Phospho-D-glycerate + NAD+ <=> 3-Phosphonooxypyruvate + NADH + H+ (R01513, EC 1.1.1.95). Catalysed by D-3-phosphoglycerate dehydrogenase / 2-oxoglutarate reductase: serA (P9301_15401).
* D-Ribose 5-phosphate <=> 5-Phospho-alpha-D-ribose 1-diphosphate. ATP + D-Ribose 5-phosphate <=> AMP + 5-Phospho-alpha-D-ribose 1-diphosphate (R01049, EC 2.7.6.1). Catalysed by ribose-phosphate pyrophosphokinase: prsA (P9301_11871).
* (Z)-But-2-ene-1,2,3-tricarboxylate <=> (2S,3R)-3-Hydroxybutane-1,2,3-tricarboxylate. (2S,3R)-3-Hydroxybutane-1,2,3-tricarboxylate <=> (Z)-But-2-ene-1,2,3-tricarboxylate + H2O (R04425, EC 4.2.1.99). Catalysed by aconitate hydratase 2 / 2-methylisocitrate dehydratase: acnB.
* Pyruvate => Acetyl-CoA. Pyruvate + CoA + NAD+ <=> Acetyl-CoA + CO2 + NADH + H+ (R00209, EC 1.2.1.104). Catalysed by pyruvate dehydrogenase E1 component subunit alpha: acoA (P9301_14731); pyruvate dehydrogenase E1 component subunit beta: pdhB (P9301_09281); dihydrolipoyl dehydrogenase: lpd; pyruvate dehydrogenase E2 component (dihydrolipoyllysine-residue acetyltransferase): pdhC (P9301_04241).
* 2-Oxoglutarate => Succinyl-CoA. 2-Oxoglutarate + CoA + NAD+ <=> Succinyl-CoA + CO2 + NADH + H+ (R08549, EC 1.2.1.105). Catalysed by dihydrolipoyl dehydrogenase: lpd.
* alpha-D-Glucose 6-phosphate <=> beta-D-Fructose 6-phosphate (R02740, EC 5.3.1.9). Catalysed by glucose-6-phosphate isomerase: pgi.
* L-Serine => Ammonia + Pyruvate. L-Serine <=> Pyruvate + Ammonia (R00220, EC 4.3.1.19). Catalysed by threonine dehydratase: ilvA (P9301_09511).

Modules complete in this genome
* Cysteine biosynthesis, serine => cysteine (M00021)
* Citrate cycle, first carbon oxidation, oxaloacetate => 2-oxoglutarate (M00010)
* Glycolysis, core module involving three-carbon compounds (M00002)
* Pentose phosphate pathway (Pentose phosphate cycle) (M00004)
* PRPP biosynthesis, ribose-5P => PRPP (M00005)
* Pentose phosphate pathway, oxidative phase, glucose-6P => ribulose-5P (M00006)
* Pentose phosphate pathway, non-oxidative phase, fructose-6P => ribose-5P (M00007)
* Glycine cleavage system (M00621)
* Pyruvate oxidation, pyruvate => acetyl-CoA (M00307)
* Reductive pentose phosphate cycle (Calvin cycle) (M00165)
